# De Novo Triacylglycerol Biosynthesis TG(15:0/20:4(5Z,8Z,11Z,14Z)/20:3(5Z,8Z,11Z)) (SMP0151631)

Organism: Bos taurus
Category: Metabolite Pathway / Metabolic
Propagated by homology from SMP0017365

## Reactions among these elements
1. Dihydroxyacetone phosphate + NADH => Glycerol 3-phosphate + NAD; catalyst: Glycerol-3-phosphate dehydrogenase [NAD(+)], cytoplasmic (GPD1)
2. Pentadecanoyl-CoA + Glycerol 3-phosphate => Coenzyme A + LysoPA(15:0/0:0); catalyst: Glycerol-3-phosphate acyltransferase (GNPAT), glycerol-3-phosphate acyltransferase
3. LysoPA(15:0/0:0) + Arachidonyl-CoA => Coenzyme A + PA(15:0/20:4(5Z,8Z,11Z,14Z)); catalyst: 1-Acyl-sn-glycerol-3-phosphate acyltransferase (AGPAT1)
4. PA(15:0/20:4(5Z,8Z,11Z,14Z)) + Water => DG(15:0/20:4(5Z,8Z,11Z,14Z)/0:0) + Phosphate; catalyst: Phosphatidate phosphatase
5. DG(15:0/20:4(5Z,8Z,11Z,14Z)/0:0) + Meadoyl-CoA => TG(15:0/20:4(5Z,8Z,11Z,14Z)/20:3(5Z,8Z,11Z)) + Coenzyme A; catalyst: Diacylglycerol O-acyltransferase

## Proteins
Glycerol-3-phosphate dehydrogenase [NAD(+)], cytoplasmic (GPD1, Q5EA88)

## Metabolites
Arachidonyl-CoA; Coenzyme A; DG(15:0/20:4(5Z,8Z,11Z,14Z)/0:0); Dihydroxyacetone phosphate; Glycerol 3-phosphate; Hydrogen Ion; LysoPA(15:0/0:0); Meadoyl-CoA; NAD; NADH; PA(15:0/20:4(5Z,8Z,11Z,14Z)); Pentadecanoyl-CoA; Phosphate; TG(15:0/20:4(5Z,8Z,11Z,14Z)/20:3(5Z,8Z,11Z)); Water

## Summary
A triglyceride (TG, triacylglycerol, TAG, or triacylglyceride) is an ester derived from glycerol and three fatty acids. Triglycerides are the main constituents of body fat in humans and other animals, as well as vegetable fat. They are also present in the blood to enable the bidirectional transference of adipose fat and blood glucose from the liver, and are a major component of human skin oils. (Wikipedia) De novo biosynthesis of triglycerides is also known as the phosphatidic acid pathway, and it is mainly associated with the liver and adipose tissue. All membrane-localized enzymes are coloured dark green in the image. First, dihydroxyacetone phosphate (or glycerone phosphate) from glycolysis is used by the cytosolic enzyme glycerol-3-phosphate dehydrogenase [NAD(+)] to synthesize sn-glycerol 3-phosphate. Second, the mitochondrial outer membrane enzyme glycerol-3-phosphate acyltransferase esterifies an acyl-group to the sn-1 position of sn-glycerol 3-phosphate to form 1-acyl-sn-glycerol 3-phosphate (lysophosphatidic acid or LPA). The next three steps are localized to the endoplasmic reticulum membrane. The enzyme 1-acyl-sn-glycerol-3-phosphate acyltransferase converts LPA into phosphatidic acid (1,2-diacyl-sn-glycerol 3-phosphate) by esterifying an acyl-group to the sn-2 position of the glycerol backbone. Next, magnesium-dependent phosphatidate phosphatase catalyzes the conversion of phosphatidic acid into diacylglycerol. Last, the enzyme diacylglycerol O-acyltransferase synthesizes triacylglycerol from diacylglycerol and a fatty acyl-CoA.

## References
PMID 16305752, PMID 16276094, PMID 11860120, PMID 19393038, PMID 11827942, PMID 12077321